A KEGG organism pathway
Organism: Brevundimonas bullata (Prokaryotes > Bacteria > Alphaproteobacteria > Brevundimonas) (part 2 of 7)
The steps and any description are KEGG's general ones. This genome's genes are matched to them by orthology.

## Reaction sequence 6
(7) (S)-2-Aceto-2-hydroxybutanoate <=> (R)-3-Hydroxy-3-methyl-2-oxopentanoate (R05069, EC 1.1.1.86). Catalysed by ketol-acid reductoisomerase: ilvC.
(8) (R)-3-Hydroxy-3-methyl-2-oxopentanoate => (R)-2,3-Dihydroxy-3-methylpentanoate. (R)-2,3-Dihydroxy-3-methylpentanoate + NADP+ <=> (R)-3-Hydroxy-3-methyl-2-oxopentanoate + NADPH + H+ (R05068, EC 1.1.1.86). Catalysed by ketol-acid reductoisomerase: ilvC.
(9) (R)-2,3-Dihydroxy-3-methylpentanoate <=> (S)-3-Methyl-2-oxopentanoic acid. (R)-2,3-Dihydroxy-3-methylpentanoate <=> (S)-3-Methyl-2-oxopentanoic acid + H2O (R05070, EC 4.2.1.9). Catalysed by dihydroxy-acid dehydratase: U0030_16770.
(10) (S)-3-Methyl-2-oxopentanoic acid <=> L-Isoleucine. L-Isoleucine + 2-Oxoglutarate <=> (S)-3-Methyl-2-oxopentanoic acid + L-Glutamate (R02199, EC 2.6.1.42). Catalysed by branched-chain amino acid aminotransferase: U0030_11255, U0030_16745.

## Reaction sequence 7
(1) 5-Phospho-alpha-D-ribose 1-diphosphate <=> 1-(5-Phospho-D-ribosyl)-ATP. 1-(5-Phospho-D-ribosyl)-ATP + Diphosphate <=> ATP + 5-Phospho-alpha-D-ribose 1-diphosphate (R01071, EC 2.4.2.17). Catalysed by ATP phosphoribosyltransferase: hisG (U0030_12780).
(2) 1-(5-Phospho-D-ribosyl)-ATP <=> Phosphoribosyl-AMP. 1-(5-Phospho-D-ribosyl)-ATP + H2O <=> Phosphoribosyl-AMP + Diphosphate (R04035, EC 3.6.1.31). Catalysed by phosphoribosyl-AMP cyclohydrolase / phosphoribosyl-ATP pyrophosphohydrolase: hisIE (U0030_12810).
(3) Phosphoribosyl-AMP <=> 5-(5-Phospho-D-ribosylaminoformimino)-1-(5-phosphoribosyl)-imidazole-4-carboxamide. Phosphoribosyl-AMP + H2O <=> 5-(5-Phospho-D-ribosylaminoformimino)-1-(5-phosphoribosyl)-imidazole-4-carboxamide (R04037, EC 3.5.4.19). Catalysed by phosphoribosyl-AMP cyclohydrolase / phosphoribosyl-ATP pyrophosphohydrolase: hisIE.
(4) 5-(5-Phospho-D-ribosylaminoformimino)-1-(5-phosphoribosyl)-imidazole-4-carboxamide <=> N-(5'-Phospho-D-1'-ribulosylformimino)-5-amino-1-(5''-phospho-D-ribosyl)-4-imidazolecarboxamide (R04640, EC 5.3.1.16). Catalysed by phosphoribosylformimino-5-aminoimidazole carboxamide ribotide isomerase: hisA (U0030_12800).
(5) N-(5'-Phospho-D-1'-ribulosylformimino)-5-amino-1-(5''-phospho-D-ribosyl)-4-imidazolecarboxamide <=> D-erythro-1-(Imidazol-4-yl)glycerol 3-phosphate. N-(5'-Phospho-D-1'-ribulosylformimino)-5-amino-1-(5''-phospho-D-ribosyl)-4-imidazolecarboxamide + L-Glutamine <=> D-erythro-1-(Imidazol-4-yl)glycerol 3-phosphate + 1-(5'-Phosphoribosyl)-5-amino-4-imidazolecarboxamide + L-Glutamate (R04558, EC 4.3.2.10). Catalysed by imidazole glycerol-phosphate synthase subunit HisF: hisF (U0030_12805); imidazole glycerol-phosphate synthase subunit HisH: hisH (U0030_12795).
(6) D-erythro-1-(Imidazol-4-yl)glycerol 3-phosphate <=> 3-(Imidazol-4-yl)-2-oxopropyl phosphate. D-erythro-1-(Imidazol-4-yl)glycerol 3-phosphate <=> 3-(Imidazol-4-yl)-2-oxopropyl phosphate + H2O (R03457, EC 4.2.1.19). Catalysed by imidazoleglycerol-phosphate dehydratase / histidinol-phosphatase: hisB (U0030_12790).
(7) 3-(Imidazol-4-yl)-2-oxopropyl phosphate <=> L-Histidinol phosphate. L-Histidinol phosphate + 2-Oxoglutarate <=> 3-(Imidazol-4-yl)-2-oxopropyl phosphate + L-Glutamate (R03243, EC 2.6.1.9). Catalysed by histidinol-phosphate aminotransferase: hisC (U0030_13405).
(8) L-Histidinol phosphate <=> L-Histidinol. L-Histidinol phosphate + H2O <=> L-Histidinol + Orthophosphate (R03013, EC 3.1.3.15). Catalysed by imidazoleglycerol-phosphate dehydratase / histidinol-phosphatase: hisB.
(9) L-Histidinol <=> L-Histidinal. L-Histidinol + NAD+ <=> L-Histidinal + NADH + H+ (R03012, EC 1.1.1.23). Catalysed by histidinol dehydrogenase: hisD (U0030_12785).
(10) L-Histidinal <=> L-Histidine. L-Histidinal + H2O + NAD+ <=> L-Histidine + NADH + H+ (R01163, EC 1.1.1.23). Catalysed by histidinol dehydrogenase: hisD.

## Reaction sequence 8
(1) L-Aspartate <=> 4-Phospho-L-aspartate. ATP + L-Aspartate <=> ADP + 4-Phospho-L-aspartate (R00480, EC 2.7.2.4). Catalysed by aspartate kinase: U0030_13625.
(2) 4-Phospho-L-aspartate <=> L-Aspartate 4-semialdehyde. L-Aspartate 4-semialdehyde + Orthophosphate + NADP+ <=> 4-Phospho-L-aspartate + NADPH + H+ (R02291, EC 1.2.1.11). Catalysed by aspartate-semialdehyde dehydrogenase: U0030_16395.
(3) L-Aspartate 4-semialdehyde <=> (2S,4S)-4-Hydroxy-2,3,4,5-tetrahydrodipicolinate. L-Aspartate 4-semialdehyde + Pyruvate <=> (2S,4S)-4-Hydroxy-2,3,4,5-tetrahydrodipicolinate + H2O (R10147, EC 4.3.3.7). Catalysed by 4-hydroxy-tetrahydrodipicolinate synthase: dapA (U0030_06930).
(4) (2S,4S)-4-Hydroxy-2,3,4,5-tetrahydrodipicolinate <=> 2,3,4,5-Tetrahydrodipicolinate. 2,3,4,5-Tetrahydrodipicolinate + NAD+ + H2O <=> (2S,4S)-4-Hydroxy-2,3,4,5-tetrahydrodipicolinate + NADH + H+ (R04198, EC 1.17.1.8). Catalysed by 4-hydroxy-tetrahydrodipicolinate reductase: dapB (U0030_16375). Alternatively: 2,3,4,5-Tetrahydrodipicolinate + NADP+ + H2O <=> (2S,4S)-4-Hydroxy-2,3,4,5-tetrahydrodipicolinate + NADPH + H+ (R04199, EC 1.17.1.8). Catalysed by 4-hydroxy-tetrahydrodipicolinate reductase: dapB.
(5) 2,3,4,5-Tetrahydrodipicolinate <=> N-Succinyl-2-L-amino-6-oxoheptanedioate. Succinyl-CoA + 2,3,4,5-Tetrahydrodipicolinate + H2O <=> CoA + N-Succinyl-2-L-amino-6-oxoheptanedioate (R04365, EC 2.3.1.117). Catalysed by 2,3,4,5-tetrahydropyridine-2,6-dicarboxylate N-succinyltransferase: dapD (U0030_00575).
(6) N-Succinyl-2-L-amino-6-oxoheptanedioate <=> N-Succinyl-LL-2,6-diaminoheptanedioate. N-Succinyl-LL-2,6-diaminoheptanedioate + 2-Oxoglutarate <=> N-Succinyl-2-L-amino-6-oxoheptanedioate + L-Glutamate (R04475, EC 2.6.1.17). Catalysed by acetylornithine/N-succinyldiaminopimelate aminotransferase: U0030_14335; N-succinyldiaminopimelate aminotransferase: U0030_10115.
(7) N-Succinyl-LL-2,6-diaminoheptanedioate <=> LL-2,6-Diaminoheptanedioate. N-Succinyl-LL-2,6-diaminoheptanedioate + H2O <=> Succinate + LL-2,6-Diaminoheptanedioate (R02734, EC 3.5.1.18). Catalysed by succinyl-diaminopimelate desuccinylase: dapE (U0030_14375).
(8) LL-2,6-Diaminoheptanedioate <=> meso-2,6-Diaminoheptanedioate (R02735, EC 5.1.1.7). Catalysed by diaminopimelate epimerase: dapF (U0030_15425).
(9) meso-2,6-Diaminoheptanedioate <=> L-Lysine. meso-2,6-Diaminoheptanedioate <=> L-Lysine + CO2 (R00451, EC 4.1.1.20). Catalysed by diaminopimelate decarboxylase: lysA (U0030_13370).

## Reaction sequence 9
(1) L-Leucine <=> 4-Methyl-2-oxopentanoate. L-Leucine + 2-Oxoglutarate <=> 4-Methyl-2-oxopentanoate + L-Glutamate (R01090, EC 2.6.1.42). Catalysed by branched-chain amino acid aminotransferase: U0030_11255, U0030_16745.
(2) 4-Methyl-2-oxopentanoate + Enzyme N6-(lipoyl)lysine => [Dihydrolipoyllysine-residue (2-methylpropanoyl)transferase] S-(3-methylbutanoyl)dihydrolipoyllysine. 4-Methyl-2-oxopentanoate + Thiamin diphosphate <=> 3-Methyl-1-hydroxybutyl-ThPP + CO2 (R07601, EC 1.2.4.4). Catalysed by 2-oxoisovalerate dehydrogenase E1 component subunit alpha: U0030_13460; 2-oxoisovalerate dehydrogenase E1 component subunit beta: U0030_13465. Then: 3-Methyl-1-hydroxybutyl-ThPP + Enzyme N6-(lipoyl)lysine <=> [Dihydrolipoyllysine-residue (2-methylpropanoyl)transferase] S-(3-methylbutanoyl)dihydrolipoyllysine + Thiamin diphosphate (R07602, EC 1.2.4.4). Catalysed by 2-oxoisovalerate dehydrogenase E1 component subunit alpha: U0030_13460; 2-oxoisovalerate dehydrogenase E1 component subunit beta: U0030_13465.
(3) [Dihydrolipoyllysine-residue (2-methylpropanoyl)transferase] S-(3-methylbutanoyl)dihydrolipoyllysine <=> 3-Methylbutanoyl-CoA + Enzyme N6-(dihydrolipoyl)lysine. 3-Methylbutanoyl-CoA + Enzyme N6-(dihydrolipoyl)lysine <=> CoA + [Dihydrolipoyllysine-residue (2-methylpropanoyl)transferase] S-(3-methylbutanoyl)dihydrolipoyllysine (R04097, EC 2.3.1.168). Catalysed by 2-oxoisovalerate dehydrogenase E2 component (dihydrolipoyl transacylase): U0030_13470.
(4) Enzyme N6-(dihydrolipoyl)lysine <=> Enzyme N6-(lipoyl)lysine. Reaction R07618 (lpdA), as in step 6 of reaction sequence 3.
(5) From the product of step 3: 3-Methylbutanoyl-CoA <=> 3-Methylcrotonyl-CoA. 3-Methylbutanoyl-CoA + FAD <=> 3-Methylcrotonyl-CoA + FADH2 (R04095, EC 1.3.8.4, 1.3.8.7). Catalysed by acyl-CoA dehydrogenase: U0030_02535, U0030_09140; isovaleryl-CoA dehydrogenase: U0030_04315.
(6) 3-Methylcrotonyl-CoA <=> 3-Methylglutaconyl-CoA. ATP + 3-Methylcrotonyl-CoA + HCO3- <=> ADP + Orthophosphate + 3-Methylglutaconyl-CoA (R04138, EC 6.4.1.4). Catalysed by 3-methylcrotonyl-CoA carboxylase alpha subunit: U0030_04475; 3-methylcrotonyl-CoA carboxylase beta subunit: U0030_04460.
(7) 3-Methylglutaconyl-CoA <=> (S)-3-Hydroxy-3-methylglutaryl-CoA. (S)-3-Hydroxy-3-methylglutaryl-CoA <=> 3-Methylglutaconyl-CoA + H2O (R02085, EC 4.2.1.18). Catalysed by methylglutaconyl-CoA hydratase: U0030_04470.
(8) (S)-3-Hydroxy-3-methylglutaryl-CoA <=> Acetoacetate. (S)-3-Hydroxy-3-methylglutaryl-CoA <=> Acetyl-CoA + Acetoacetate (R01360, EC 4.1.3.4). Catalysed by hydroxymethylglutaryl-CoA lyase: U0030_00525.

## Reaction sequence 10
(1) Oxaloacetate <=> Phosphoenolpyruvate. GTP + Oxaloacetate <=> GDP + Phosphoenolpyruvate + CO2 (R00431, EC 4.1.1.32). Catalysed by phosphoenolpyruvate carboxykinase (GTP): U0030_04950. Alternatively: ITP + Oxaloacetate <=> IDP + Phosphoenolpyruvate + CO2 (R00726, EC 4.1.1.32). Catalysed by phosphoenolpyruvate carboxykinase (GTP): U0030_04950.
(2) Phosphoenolpyruvate <=> 2-Phospho-D-glycerate. 2-Phospho-D-glycerate <=> Phosphoenolpyruvate + H2O (R00658, EC 4.2.1.11). Catalysed by enolase 1/2/3: eno (U0030_08420).
(3) 2-Phospho-D-glycerate <=> 3-Phospho-D-glycerate (R01518, EC 5.4.2.11). Catalysed by 2,3-bisphosphoglycerate-dependent phosphoglycerate mutase: gpmA (U0030_14785).
(4) 3-Phospho-D-glycerate <=> 3-Phospho-D-glyceroyl phosphate. ATP + 3-Phospho-D-glycerate <=> ADP + 3-Phospho-D-glyceroyl phosphate (R01512, EC 2.7.2.3). Catalysed by phosphoglycerate kinase: U0030_11725.
(5) 3-Phospho-D-glyceroyl phosphate <=> D-Glyceraldehyde 3-phosphate. D-Glyceraldehyde 3-phosphate + Orthophosphate + NAD+ <=> 3-Phospho-D-glyceroyl phosphate + NADH + H+ (R01061, EC 1.2.1.12). Catalysed by glyceraldehyde 3-phosphate dehydrogenase (phosphorylating): gap (U0030_11720).
(6) D-Glyceraldehyde 3-phosphate <=> Glycerone phosphate (R01015, EC 5.3.1.1). Catalysed by triosephosphate isomerase (TIM): tpiA (U0030_06825).
(7) Glycerone phosphate + D-Glyceraldehyde 3-phosphate <=> D-Fructose 1,6-bisphosphate. D-Fructose 1,6-bisphosphate <=> Glycerone phosphate + D-Glyceraldehyde 3-phosphate (R01068, EC 4.1.2.13). Catalysed by fructose-bisphosphate aldolase, class II: fba (U0030_02140).
(8) D-Fructose 1,6-bisphosphate <=> D-Fructose 6-phosphate. D-Fructose 1,6-bisphosphate + H2O <=> D-Fructose 6-phosphate + Orthophosphate (R00762, EC 3.1.3.11). Catalysed by fructose-1,6-bisphosphatase I: U0030_03120.

## Reaction sequence 11 (genes listed for only part of it)
(1) L-Aspartate <=> 4-Phospho-L-aspartate. Reaction R00480 (U0030_13625), as in step 1 of reaction sequence 8.
(2) 4-Phospho-L-aspartate <=> L-Aspartate 4-semialdehyde. Reaction R02291 (U0030_16395), as in step 2 of reaction sequence 8.
(3) L-Aspartate 4-semialdehyde <=> L-Homoserine. L-Homoserine + NAD+ <=> L-Aspartate 4-semialdehyde + NADH + H+ (R01773, EC 1.1.1.3). Catalysed by homoserine dehydrogenase: U0030_02995. Alternatively: L-Homoserine + NADP+ <=> L-Aspartate 4-semialdehyde + NADPH + H+ (R01775, EC 1.1.1.3). Catalysed by homoserine dehydrogenase: U0030_02995.
(4) L-Homoserine <=> O-Succinyl-L-homoserine. Succinyl-CoA + L-Homoserine <=> CoA + O-Succinyl-L-homoserine (R01777, EC 2.3.1.46). Catalysed by homoserine O-acetyltransferase/O-succinyltransferase: U0030_02990.
(5) O-Succinyl-L-homoserine <=> L-Cystathionine. O-Succinyl-L-homoserine + L-Cysteine <=> L-Cystathionine + Succinate (R03260, EC 2.5.1.48). Catalysed by cystathionine gamma-synthase: metB (U0030_02985).
(6) From the product of step 3: L-Homoserine <=> O-Phospho-L-homoserine. ATP + L-Homoserine <=> ADP + O-Phospho-L-homoserine (R01771, EC 2.7.1.39). Catalysed by homoserine kinase type II: U0030_03000.
(7) O-Phospho-L-homoserine <=> L-Cystathionine. Reaction R13363. No gene is listed for this step.
(8) L-Cystathionine <=> L-Homocysteine. L-Cystathionine + H2O <=> L-Homocysteine + Ammonia + Pyruvate (R01286, EC 4.4.1.13). Catalysed by cysteine-S-conjugate beta-lyase: metC (U0030_08250).
(9) L-Homocysteine <=> L-Methionine. 5-Methyltetrahydrofolate + L-Homocysteine <=> Tetrahydrofolate + L-Methionine (R00946, EC 2.1.1.13). Catalysed by 5-methyltetrahydrofolate--homocysteine methyltransferase: U0030_09880, metH (U0030_09890).

## Reaction sequence 12
(1) D-Glyceraldehyde 3-phosphate + Pyruvate <=> 1-Deoxy-D-xylulose 5-phosphate. Pyruvate + D-Glyceraldehyde 3-phosphate <=> 1-Deoxy-D-xylulose 5-phosphate + CO2 (R05636, EC 2.2.1.7). Catalysed by 1-deoxy-D-xylulose-5-phosphate synthase: dxs (U0030_11110).
(2) 1-Deoxy-D-xylulose 5-phosphate <=> 2-C-Methyl-D-erythritol 4-phosphate. 2-C-Methyl-D-erythritol 4-phosphate + NADP+ <=> 1-Deoxy-D-xylulose 5-phosphate + NADPH + H+ (R05688, EC 1.1.1.267). Catalysed by 1-deoxy-D-xylulose-5-phosphate reductoisomerase: dxr (U0030_09435).
(3) 2-C-Methyl-D-erythritol 4-phosphate <=> 4-(Cytidine 5'-diphospho)-2-C-methyl-D-erythritol. 2-C-Methyl-D-erythritol 4-phosphate + CTP <=> 4-(Cytidine 5'-diphospho)-2-C-methyl-D-erythritol + Diphosphate (R05633, EC 2.7.7.60). Catalysed by 2-C-methyl-D-erythritol 4-phosphate cytidylyltransferase / 2-C-methyl-D-erythritol 2,4-cyclodiphosphate synthase: U0030_08525.
(4) 4-(Cytidine 5'-diphospho)-2-C-methyl-D-erythritol <=> 2-Phospho-4-(cytidine 5'-diphospho)-2-C-methyl-D-erythritol. 4-(Cytidine 5'-diphospho)-2-C-methyl-D-erythritol + ATP <=> 2-Phospho-4-(cytidine 5'-diphospho)-2-C-methyl-D-erythritol + ADP (R05634, EC 2.7.1.148). Catalysed by 4-diphosphocytidyl-2-C-methyl-D-erythritol kinase: U0030_11540.
(5) 2-Phospho-4-(cytidine 5'-diphospho)-2-C-methyl-D-erythritol <=> 2-C-Methyl-D-erythritol 2,4-cyclodiphosphate. 2-Phospho-4-(cytidine 5'-diphospho)-2-C-methyl-D-erythritol <=> 2-C-Methyl-D-erythritol 2,4-cyclodiphosphate + CMP (R05637, EC 4.6.1.12). Catalysed by 2-C-methyl-D-erythritol 4-phosphate cytidylyltransferase / 2-C-methyl-D-erythritol 2,4-cyclodiphosphate synthase: U0030_08525.
(6) 2-C-Methyl-D-erythritol 2,4-cyclodiphosphate <=> 1-Hydroxy-2-methyl-2-butenyl 4-diphosphate. 2-C-Methyl-D-erythritol 2,4-cyclodiphosphate + 2 Reduced ferredoxin <=> 1-Hydroxy-2-methyl-2-butenyl 4-diphosphate + H2O + 2 Oxidized ferredoxin (R08689, EC 1.17.7.1). Catalysed by (E)-4-hydroxy-3-methylbut-2-enyl-diphosphate synthase: ispG (U0030_13610). Alternatively: 1-Hydroxy-2-methyl-2-butenyl 4-diphosphate + H2O + Oxidized flavodoxin <=> 2-C-Methyl-D-erythritol 2,4-cyclodiphosphate + Reduced flavodoxin (R10859, EC 1.17.7.3). Catalysed by (E)-4-hydroxy-3-methylbut-2-enyl-diphosphate synthase: ispG.
(7) 1-Hydroxy-2-methyl-2-butenyl 4-diphosphate <=> Isopentenyl diphosphate. 1-Hydroxy-2-methyl-2-butenyl 4-diphosphate + 2 Reduced ferredoxin + 2 H+ <=> Isopentenyl diphosphate + 2 Oxidized ferredoxin + H2O (R05884, EC 1.17.7.4). Catalysed by 4-hydroxy-3-methylbut-2-en-1-yl diphosphate reductase: ispH (U0030_03145).
(8) Isopentenyl diphosphate <=> Dimethylallyl diphosphate (R01123, EC 5.3.3.2). Catalysed by isopentenyl-diphosphate Delta-isomerase: fni (U0030_09705).

## Reaction sequence 13
(1) ADP <=> dADP. dADP + Thioredoxin disulfide + H2O <=> Thioredoxin + ADP (R02017, EC 1.17.4.1). Catalysed by ribonucleoside-diphosphate reductase alpha chain: U0030_08560, U0030_14885; ribonucleoside-diphosphate reductase beta chain: U0030_14910.
(2) dADP <=> dATP. ATP + dADP <=> ADP + dATP (R01137, EC 2.7.4.6). Catalysed by nucleoside-diphosphate kinase: ndk (U0030_08620).
(3) New starting compound: GDP <=> dGDP. dGDP + Thioredoxin disulfide + H2O <=> GDP + Thioredoxin (R02019, EC 1.17.4.1). Catalysed by ribonucleoside-diphosphate reductase alpha chain: U0030_08560, U0030_14885; ribonucleoside-diphosphate reductase beta chain: U0030_14910.
(4) dGDP <=> dGTP. ATP + dGDP <=> ADP + dGTP (R01857, EC 2.7.4.6). Catalysed by nucleoside-diphosphate kinase: ndk.
(5) New starting compound: CDP <=> dCDP. dCDP + Thioredoxin disulfide + H2O <=> Thioredoxin + CDP (R02024, EC 1.17.4.1). Catalysed by ribonucleoside-diphosphate reductase alpha chain: U0030_08560, U0030_14885; ribonucleoside-diphosphate reductase beta chain: U0030_14910.
(6) dCDP <=> dCTP. ATP + dCDP <=> ADP + dCTP (R02326, EC 2.7.4.6). Catalysed by nucleoside-diphosphate kinase: ndk.
(7) New starting compound: UDP <=> dUDP. dUDP + Thioredoxin disulfide + H2O <=> Thioredoxin + UDP (R02018, EC 1.17.4.1). Catalysed by ribonucleoside-diphosphate reductase alpha chain: U0030_08560, U0030_14885; ribonucleoside-diphosphate reductase beta chain: U0030_14910.
(8) dUDP <=> dUTP. ATP + dUDP <=> ADP + dUTP (R02331, EC 2.7.4.6). Catalysed by nucleoside-diphosphate kinase: ndk.

## Reaction sequence 14
(1) GTP <=> Formamidopyrimidine nucleoside triphosphate. Reaction R00428 (folE), as in step 1 of reaction sequence 4.
(2) Formamidopyrimidine nucleoside triphosphate <=> 2,5-Diaminopyrimidine nucleoside triphosphate. Reaction R05046 (folE), as in step 2 of reaction sequence 4.
(3) 2,5-Diaminopyrimidine nucleoside triphosphate <=> 2,5-Diamino-6-(5'-triphosphoryl-3',4'-trihydroxy-2'-oxopentyl)-amino-4-oxopyrimidine. Reaction R05048 (folE), as in step 3 of reaction sequence 4.
(4) 2,5-Diamino-6-(5'-triphosphoryl-3',4'-trihydroxy-2'-oxopentyl)-amino-4-oxopyrimidine <=> 7,8-Dihydroneopterin 3'-triphosphate. Reaction R04639 (folE), as in step 4 of reaction sequence 4.
(5) 7,8-Dihydroneopterin 3'-triphosphate <=> 6-Carboxy-5,6,7,8-tetrahydropterin. 7,8-Dihydroneopterin 3'-triphosphate + H2O <=> 6-Carboxy-5,6,7,8-tetrahydropterin + Acetaldehyde + Triphosphate (R09959, EC 4.1.2.50). Catalysed by 6-pyruvoyltetrahydropterin/6-carboxytetrahydropterin synthase: U0030_12620.
(6) 6-Carboxy-5,6,7,8-tetrahydropterin <=> 7-Carboxy-7-carbaguanine. 6-Carboxy-5,6,7,8-tetrahydropterin <=> 7-Carboxy-7-carbaguanine + Ammonia (R10002, EC 4.3.99.3). Catalysed by 7-carboxy-7-deazaguanine synthase: queE (U0030_09985).
(7) 7-Carboxy-7-carbaguanine <=> 7-Cyano-7-carbaguanine. 2 ATP + Ammonia + 7-Carboxy-7-carbaguanine <=> 2 AMP + 2 Diphosphate + 7-Cyano-7-carbaguanine (R09978, EC 6.3.4.20). Catalysed by 7-cyano-7-deazaguanine synthase: queC (U0030_09990).
(8) 7-Cyano-7-carbaguanine <=> 7-Aminomethyl-7-carbaguanine. 7-Aminomethyl-7-carbaguanine + 2 NADP+ <=> 7-Cyano-7-carbaguanine + 2 NADPH + 2 H+ (R07605, EC 1.7.1.13). Catalysed by 7-cyano-7-deazaguanine reductase: queF (U0030_05170).

## Reaction sequence 15
(1) Phosphoenolpyruvate + D-Erythrose 4-phosphate <=> 2-Dehydro-3-deoxy-D-arabino-heptonate 7-phosphate. Phosphoenolpyruvate + D-Erythrose 4-phosphate + H2O <=> 2-Dehydro-3-deoxy-D-arabino-heptonate 7-phosphate + Orthophosphate (R01826, EC 2.5.1.54). Catalysed by 3-deoxy-7-phosphoheptulonate synthase: U0030_06350.
(2) 2-Dehydro-3-deoxy-D-arabino-heptonate 7-phosphate <=> 3-Dehydroquinate. 2-Dehydro-3-deoxy-D-arabino-heptonate 7-phosphate <=> 3-Dehydroquinate + Orthophosphate (R03083, EC 4.2.3.4). Catalysed by 3-dehydroquinate synthase: aroB (U0030_06455).
(3) 3-Dehydroquinate <=> 3-Dehydroshikimate. 3-Dehydroquinate <=> 3-Dehydroshikimate + H2O (R03084, EC 4.2.1.10). Catalysed by 3-dehydroquinate dehydratase II: aroQ (U0030_08530).
(4) 3-Dehydroshikimate <=> Shikimate. Shikimate + NADP+ <=> 3-Dehydroshikimate + NADPH + H+ (R02413, EC 1.1.1.25). Catalysed by shikimate dehydrogenase: U0030_15655.
(5) Shikimate <=> Shikimate 3-phosphate. ATP + Shikimate <=> ADP + Shikimate 3-phosphate (R02412, EC 2.7.1.71). Catalysed by shikimate kinase: U0030_06450.
(6) Shikimate 3-phosphate <=> 5-O-(1-Carboxyvinyl)-3-phosphoshikimate. Phosphoenolpyruvate + Shikimate 3-phosphate <=> Orthophosphate + 5-O-(1-Carboxyvinyl)-3-phosphoshikimate (R03460, EC 2.5.1.19). Catalysed by 3-phosphoshikimate 1-carboxyvinyltransferase: aroA (U0030_00760).
(7) 5-O-(1-Carboxyvinyl)-3-phosphoshikimate <=> Chorismate. 5-O-(1-Carboxyvinyl)-3-phosphoshikimate <=> Chorismate + Orthophosphate (R01714, EC 4.2.3.5). Catalysed by chorismate synthase: aroC (U0030_09955).

## Reaction sequence 16
(1) L-Aspartate <=> Iminoaspartate. L-Aspartate + Oxygen <=> Iminoaspartate + Hydrogen peroxide (R00481, EC 1.4.3.16). Catalysed by L-aspartate oxidase: U0030_01260. Alternatively: L-Aspartate + NAD+ <=> Iminoaspartate + NADH + H+ (R07410, EC 1.4.1.21). Catalysed by aspartate dehydrogenase: U0030_00065. Alternatively: L-Aspartate + NADP+ <=> Iminoaspartate + NADPH + H+ (R07407, EC 1.4.1.21). Catalysed by aspartate dehydrogenase: U0030_00065.
(2) Iminoaspartate <=> Quinolinate. Quinolinate + 2 H2O + Orthophosphate <=> Iminoaspartate + Glycerone phosphate (R04292, EC 2.5.1.72). Catalysed by quinolinate synthase: nadA (U0030_01250).
(3) Quinolinate <=> Nicotinate D-ribonucleotide. Nicotinate D-ribonucleotide + Diphosphate + CO2 <=> Quinolinate + 5-Phospho-alpha-D-ribose 1-diphosphate (R03348, EC 2.4.2.19). Catalysed by nicotinate-nucleotide pyrophosphorylase (carboxylating): nadC (U0030_01265).
(4) Nicotinate D-ribonucleotide <=> Deamino-NAD+. ATP + Nicotinate D-ribonucleotide <=> Diphosphate + Deamino-NAD+ (R03005, EC 2.7.7.18). Catalysed by nicotinate-nucleotide adenylyltransferase: U0030_14100.
(5) Deamino-NAD+ <=> NAD+. ATP + Deamino-NAD+ + L-Glutamine + H2O <=> AMP + Diphosphate + NAD+ + L-Glutamate (R00257, EC 6.3.5.1). Catalysed by NAD+ synthase (glutamine-hydrolysing): U0030_05530, U0030_16165.

## Reaction sequence 17
(1) D-Fructose 6-phosphate <=> D-Glucosamine 6-phosphate. L-Glutamine + D-Fructose 6-phosphate <=> L-Glutamate + D-Glucosamine 6-phosphate (R00768, EC 2.6.1.16). Catalysed by glutamine---fructose-6-phosphate transaminase (isomerizing): glmS (U0030_14810).
(2) D-Glucosamine 6-phosphate <=> alpha-D-Glucosamine 1-phosphate. alpha-D-Glucosamine 1-phosphate <=> D-Glucosamine 6-phosphate (R02060, EC 5.4.2.10). Catalysed by phosphoglucosamine mutase: glmM (U0030_14805).
(3) alpha-D-Glucosamine 1-phosphate <=> N-Acetyl-alpha-D-glucosamine 1-phosphate. Acetyl-CoA + alpha-D-Glucosamine 1-phosphate <=> CoA + N-Acetyl-alpha-D-glucosamine 1-phosphate (R05332, EC 2.3.1.157). Catalysed by bifunctional UDP-N-acetylglucosamine pyrophosphorylase / glucosamine-1-phosphate N-acetyltransferase: glmU (U0030_06130).
(4) N-Acetyl-alpha-D-glucosamine 1-phosphate <=> UDP-N-acetyl-alpha-D-glucosamine. UTP + N-Acetyl-alpha-D-glucosamine 1-phosphate <=> Diphosphate + UDP-N-acetyl-alpha-D-glucosamine (R00416, EC 2.7.7.23). Catalysed by bifunctional UDP-N-acetylglucosamine pyrophosphorylase / glucosamine-1-phosphate N-acetyltransferase: glmU.
(5) UDP-N-acetyl-alpha-D-glucosamine <=> UDP-N-acetyl-3-(1-carboxyvinyl)-D-glucosamine. Phosphoenolpyruvate + UDP-N-acetyl-alpha-D-glucosamine <=> UDP-N-acetyl-3-(1-carboxyvinyl)-D-glucosamine + Orthophosphate (R00660, EC 2.5.1.7). Catalysed by UDP-N-acetylglucosamine 1-carboxyvinyltransferase: murA (U0030_04385).
(6) UDP-N-acetyl-3-(1-carboxyvinyl)-D-glucosamine <=> UDP-N-acetylmuramate. UDP-N-acetylmuramate + NAD+ <=> UDP-N-acetyl-3-(1-carboxyvinyl)-D-glucosamine + NADH + H+ (R03191, EC 1.3.1.98). Catalysed by UDP-N-acetylmuramate dehydrogenase: murB (U0030_11340). Alternatively: UDP-N-acetylmuramate + NADP+ <=> UDP-N-acetyl-3-(1-carboxyvinyl)-D-glucosamine + NADPH + H+ (R03192, EC 1.3.1.98). Catalysed by UDP-N-acetylmuramate dehydrogenase: murB.

## Reaction sequence 18
(1) Chorismate <=> Anthranilate. Chorismate + Ammonia <=> Anthranilate + Pyruvate + H2O (R00985, EC 4.1.3.27). Catalysed by anthranilate synthase component I: trpE (U0030_06815); anthranilate synthase component II: U0030_06805. Alternatively: Chorismate + L-Glutamine <=> Anthranilate + Pyruvate + L-Glutamate (R00986, EC 4.1.3.27). Catalysed by anthranilate synthase component I: trpE; anthranilate synthase component II: U0030_06805.
(2) Anthranilate <=> N-(5-Phospho-D-ribosyl)anthranilate. N-(5-Phospho-D-ribosyl)anthranilate + Diphosphate <=> Anthranilate + 5-Phospho-alpha-D-ribose 1-diphosphate (R01073, EC 2.4.2.18). Catalysed by anthranilate phosphoribosyltransferase: trpD (U0030_06800).
(3) N-(5-Phospho-D-ribosyl)anthranilate <=> 1-(2-Carboxyphenylamino)-1-deoxy-D-ribulose 5-phosphate (R03509, EC 5.3.1.24). Catalysed by phosphoribosylanthranilate isomerase: U0030_14630.
(4) 1-(2-Carboxyphenylamino)-1-deoxy-D-ribulose 5-phosphate <=> Indoleglycerol phosphate. 1-(2-Carboxyphenylamino)-1-deoxy-D-ribulose 5-phosphate <=> Indoleglycerol phosphate + CO2 + H2O (R03508, EC 4.1.1.48). Catalysed by indole-3-glycerol phosphate synthase: trpC (U0030_06795).
(5) Indoleglycerol phosphate <=> L-Tryptophan. L-Serine + Indoleglycerol phosphate <=> L-Tryptophan + D-Glyceraldehyde 3-phosphate + H2O (R02722, EC 4.2.1.20). Catalysed by tryptophan synthase alpha chain: trpA (U0030_14610); tryptophan synthase beta chain: trpB (U0030_14625).

## Reaction sequence 19
(1) Acetyl-CoA + Oxaloacetate <=> Citrate. Reaction R00351 (gltA), as in step 1 of reaction sequence 3.
(2) Citrate <=> cis-Aconitate. Reaction R01325 (acnA), as in step 2 of reaction sequence 3.
(3) cis-Aconitate <=> Isocitrate. Reaction R01900 (acnA), as in step 2 of reaction sequence 3.
(4) Isocitrate <=> Glyoxylate. Isocitrate <=> Succinate + Glyoxylate (R00479, EC 4.1.3.1). Catalysed by isocitrate/methylisocitrate lyase: aceA (U0030_03530).
(5) Acetyl-CoA + Glyoxylate <=> (S)-Malate. (S)-Malate + CoA <=> Acetyl-CoA + H2O + Glyoxylate (R00472, EC 2.3.3.9). Catalysed by malate synthase: U0030_03770.
(6) (S)-Malate <=> Oxaloacetate. Reaction R00342 (mdh), as in step 10 of reaction sequence 3.

## Reaction sequence 20
(1) UDP <=> dUDP. Reaction R02018 (U0030_08560, U0030_14885, U0030_14910), as in step 7 of reaction sequence 13.
(2) dUDP <=> dUTP. Reaction R02331 (ndk), as in step 8 of reaction sequence 13.
(3) dUTP <=> dUMP. dUTP + H2O <=> dUMP + Diphosphate (R02100, EC 3.6.1.23). Catalysed by dUTP diphosphatase: dut (U0030_15225).
(4) dUMP <=> dTMP. dUMP + 5,10-Methylenetetrahydrofolate <=> Dihydrofolate + dTMP (R02101, EC 2.1.1.45). Catalysed by thymidylate synthase: U0030_07005.
(5) dTMP <=> dTDP. ATP + dTMP <=> ADP + dTDP (R02094, EC 2.7.4.9). Catalysed by dTMP kinase: tmk (U0030_06715).
(6) dTDP <=> dTTP. ATP + dTDP <=> ADP + dTTP (R02093, EC 2.7.4.6). Catalysed by nucleoside-diphosphate kinase: ndk.

## Reaction sequence 21
(1) L-Glutamate <=> N-Acetyl-L-glutamate. Acetyl-CoA + L-Glutamate <=> CoA + N-Acetyl-L-glutamate (R00259, EC 2.3.1.1). Catalysed by glutamate N-acetyltransferase / amino-acid N-acetyltransferase: argJ (U0030_13695).
(2) N-Acetyl-L-glutamate <=> N-Acetyl-L-glutamate 5-phosphate. ATP + N-Acetyl-L-glutamate <=> ADP + N-Acetyl-L-glutamate 5-phosphate (R02649, EC 2.7.2.8). Catalysed by acetylglutamate kinase: argB (U0030_00585).
(3) N-Acetyl-L-glutamate 5-phosphate <=> N-Acetyl-L-glutamate 5-semialdehyde. N-Acetyl-L-glutamate 5-semialdehyde + Orthophosphate + NADP+ <=> N-Acetyl-L-glutamate 5-phosphate + NADPH + H+ (R03443, EC 1.2.1.38). Catalysed by N-acetyl-gamma-glutamyl-phosphate reductase: argC (U0030_09270).
(4) N-Acetyl-L-glutamate 5-semialdehyde <=> N-Acetylornithine. N-Acetylornithine + 2-Oxoglutarate <=> N-Acetyl-L-glutamate 5-semialdehyde + L-Glutamate (R02283, EC 2.6.1.11). Catalysed by acetylornithine/N-succinyldiaminopimelate aminotransferase: U0030_14335.
(5) N-Acetylornithine <=> L-Ornithine. N-Acetylornithine + L-Glutamate <=> L-Ornithine + N-Acetyl-L-glutamate (R02282, EC 2.3.1.35). Catalysed by glutamate N-acetyltransferase / amino-acid N-acetyltransferase: argJ.

## Reaction sequence 22
(1) IMP <=> Xanthosine 5'-phosphate. IMP + NAD+ + H2O <=> Xanthosine 5'-phosphate + NADH + H+ (R01130, EC 1.1.1.205). Catalysed by IMP dehydrogenase: guaB (U0030_05280).
(2) Xanthosine 5'-phosphate <=> GMP. ATP + Xanthosine 5'-phosphate + Ammonia <=> AMP + Diphosphate + GMP (R01230, EC 6.3.5.2). Catalysed by GMP synthase (glutamine-hydrolysing): guaA (U0030_05300). Alternatively: ATP + Xanthosine 5'-phosphate + L-Glutamine + H2O <=> AMP + Diphosphate + GMP + L-Glutamate (R01231, EC 6.3.5.2). Catalysed by GMP synthase (glutamine-hydrolysing): guaA.
(3) GMP <=> GDP. ATP + GMP <=> ADP + GDP (R00332, EC 2.7.4.8). Catalysed by guanylate kinase: gmk (U0030_08700).
(4) GDP <=> GTP. ATP + GDP <=> ADP + GTP (R00330, EC 2.7.4.6). Catalysed by nucleoside-diphosphate kinase: ndk.

## Reaction sequence 23
(1) UMP <=> UDP. ATP + UMP <=> ADP + UDP (R00158, EC 2.7.4.22). Catalysed by uridylate kinase: pyrH (U0030_09455).
(2) UDP <=> UTP. ATP + UDP <=> ADP + UTP (R00156, EC 2.7.4.6). Catalysed by nucleoside-diphosphate kinase: ndk.
(3) UTP <=> CTP. ATP + UTP + Ammonia <=> ADP + Orthophosphate + CTP (R00571, EC 6.3.4.2). Catalysed by CTP synthase: U0030_06835. Alternatively: ATP + UTP + L-Glutamine + H2O <=> ADP + Orthophosphate + CTP + L-Glutamate (R00573, EC 6.3.4.2). Catalysed by CTP synthase: U0030_06835.
(4) CTP <=> CDP. ATP + CDP <=> ADP + CTP (R00570, EC 2.7.4.6). Catalysed by nucleoside-diphosphate kinase: ndk.

## Reaction sequence 24
(1) L-Tyrosine <=> 3-(4-Hydroxyphenyl)pyruvate. L-Tyrosine + 2-Oxoglutarate <=> 3-(4-Hydroxyphenyl)pyruvate + L-Glutamate (R00734, EC 2.6.1.1, 2.6.1.57, 2.6.1.9). Catalysed by aspartate aminotransferase: U0030_09810; histidinol-phosphate aminotransferase: hisC; aromatic-amino-acid transaminase: U0030_10860.
(2) 3-(4-Hydroxyphenyl)pyruvate <=> Homogentisate. 3-(4-Hydroxyphenyl)pyruvate + Oxygen <=> Homogentisate + CO2 (R02521, EC 1.13.11.27). Catalysed by 4-hydroxyphenylpyruvate dioxygenase: hppD (U0030_13025).
(3) Homogentisate <=> 4-Maleylacetoacetate. Homogentisate + Oxygen <=> 4-Maleylacetoacetate (R02519, EC 1.13.11.5). Catalysed by homogentisate 1,2-dioxygenase: hmgA (U0030_12850).

The pathway described above: Metabolic pathways - Brevundimonas bullata
KEGG pathway bbul01100
